One subsystem of AGORA2 Enterococcus faecalis B1249, a genome-scale metabolic model of Enterococcus faecalis B1249, version 2.01: 11 reactions and 12 genes.

reaction | equation | compartment | EC | gene rule | PMID
adenylsuccinate lyase | N6-(1,2-Dicarboxyethyl)-AMP ⇌ AMP + Fumarate | cytosol | 4.3.2.2 | SO3_RS17490 | -
adenylosuccinate lyase | (S)-2-[5-Amino-1-(5-phospho-D-ribosyl)imidazole-4-carboxamido]succinate ⇌ 5-Amino-1-(5-Phospho-D-ribosyl)imidazole-4-carboxamide + Fumarate | cytosol | 4.3.2.2 | SO3_RS17490 | -
Phosphoribosylaminoimidazolecarboxamide Formyltransferase | 10-Formyltetrahydrofolate + 5-Amino-1-(5-Phospho-D-ribosyl)imidazole-4-carboxamide ⇌ 5-Formamido-1-(5-phospho-D-ribosyl)imidazole-4-carboxamide + 5,6,7,8-Tetrahydrofolate | cytosol | 2.1.2.3 | 1157380.3.2020_12.peg | -
IMP Cyclohydrolase | Water + IMP ⇌ 5-Formamido-1-(5-phospho-D-ribosyl)imidazole-4-carboxamide | cytosol | 2.1.2.3, 3.5.4.10 | 1157380.3.2020_12.peg | -
Glutamine Phosphoribosyldiphosphate Amidotransferase | L-glutamine + Water + 5-Phospho-alpha-D-ribose 1-diphosphate → L-glutamate + Diphosphate + 5-Phospho-beta-D-ribosylamine | cytosol | 2.4.2.14 | 1157380.3.2023.peg | -
phosphoribosylglycinamide synthetase | ATP + Glycine + 5-Phospho-beta-D-ribosylamine → ADP + N1-(5-Phospho-D-ribosyl)glycinamide + proton + hydrogenphosphate | cytosol | 6.3.4.13 | 1157380.3.2019.peg | -
phosphoribosylglycinamide formyltransferase, irreversible | 10-Formyltetrahydrofolate + N1-(5-Phospho-D-ribosyl)glycinamide → N2-Formyl-N1-(5-phospho-D-ribosyl)glycinamide + proton + 5,6,7,8-Tetrahydrofolate | cytosol | 2.1.2.2 | 1157380.3.2021_3.peg | -
Phosphoribosylformylglycinamidine Synthase | ATP + N2-Formyl-N1-(5-phospho-D-ribosyl)glycinamide + L-glutamine + Water → ADP + 2-(Formamido)-N1-(5-phospho-D-ribosyl)acetamidine + L-glutamate + proton + hydrogenphosphate | cytosol | 6.3.5.3 | 1157380.3.2024_5.peg or 1157380.3.2025_6.peg or 1157380.3.2026_7.peg | -
phosphoribosylaminoimidazole synthase | ATP + 2-(Formamido)-N1-(5-phospho-D-ribosyl)acetamidine → ADP + 5-amino-1-(5-phospho-D-ribosyl)imidazole + 2 proton + hydrogenphosphate | cytosol | 6.3.3.1 | 1157380.3.2022_8.peg | -
Phosphoribosylaminoimidazole carboxylase | 5-amino-1-(5-phospho-D-ribosyl)imidazole + ATP + Bicarbonate → 5-amino-1-(5-phospho-D-ribosyl)imidazole-4-carboxylate + ADP + proton + hydrogenphosphate | cytosol | 4.1.1.21 | 1157380.3.2028_9.peg or 1157380.3.2518_15.peg | -
phosphoribosylaminoimidazolesuccinocarboxamide synthase | 5-amino-1-(5-phospho-D-ribosyl)imidazole-4-carboxylate + L-aspartate + ATP → (S)-2-[5-Amino-1-(5-phospho-D-ribosyl)imidazole-4-carboxamido]succinate + ADP + proton + hydrogenphosphate | cytosol | 6.3.2.6 | 1157380.3.2027_10.peg | -

Subsystem: Purine synthesis